AGORA2 Staphylococcus aureus M1407: genome-scale metabolic model of Staphylococcus aureus M1407 (version 2.01)
AGORA2 reconstructs the metabolism of human-associated microbes: drafts from KBase/ModelSEED refined with the DEMETER pipeline (Heinken et al. 2023, PMID 36658342).

The model has 1400 reactions, 1168 metabolites and 824 genes. Metabolites by compartment: cytosol 1003, extracellular space 165.

Subsystems (reactions, genes):
- Transport, extracellular: 185, 144
- Exchange/demand reaction: 182, 112
- Glycerophospholipid metabolism: 160, 22
- Fatty acid synthesis: 124, 11
- Cell wall biosynthesis: 74, 32
- Nucleotide interconversion: 67, 30
- Valine, leucine, and isoleucine metabolism: 33, 26
- Glycolysis/gluconeogenesis: 33, 33
- Ubiquinone and other terpenoid-quinone biosynthesis: 24, 12
- Arginine and proline metabolism: 24, 26
- Folate metabolism: 24, 18
- Pyrimidine synthesis: 23, 14
- Pyruvate metabolism: 22, 26
- Glycine, serine, alanine, and threonine metabolism: 22, 23
- Citric acid cycle: 21, 21
- Pentose phosphate pathway: 20, 19
- Methionine and cysteine metabolism: 19, 21
- Peptide metabolism: 18, 3
- Histidine metabolism: 17, 16
- Vitamin B2 metabolism: 14, 13
- Aminosugar metabolism: 13, 16
- Reactions with no subsystem: 13, 19
- Thiamine metabolism: 12, 9
- Vitamin B12 metabolism: 11, 3
- CoA synthesis: 11, 10
- Purine synthesis: 11, 12
- Phenylalanine metabolism: 11, 11
- Pyrimidine catabolism: 11, 5
- Purine catabolism: 10, 9
- Heme synthesis: 10, 10
- NAD metabolism: 10, 8
- Galactose metabolism: 9, 6
- Tryptophan metabolism: 9, 14
- Fatty acid oxidation: 9, 8
- Lysine metabolism: 8, 8
- Alanine and aspartate metabolism: 8, 8
- Terpenoid backbone biosynthesis: 8, 5
- Drug metabolism: 7, 5
- Glutamate metabolism: 7, 8
- Glyoxylate and dicarboxylate metabolism: 7, 9
- Glutathione metabolism: 6, 4
- Urea cycle: 6, 6
- Cholesterol metabolism: 6, 5
- Fructose and mannose metabolism: 6, 6
- Propanoate metabolism: 5, 7
- Butanoate metabolism: 5, 5
- Squalene and cholesterol synthesis: 5, 5
- Starch and sucrose metabolism: 5, 3
- Unassigned: 5, 4
- Beta-alanine metabolism: 4, 3
- Nucleotide salvage pathway: 4, 4
- Biotin metabolism: 4, 5
- Pentose and glucuronate interconversions: 3, 3
- Naphthalene degradation: 3, 1
- Inositol phosphate metabolism: 3, 1
- Tyrosine metabolism: 3, 4
- ROS detoxification: 3, 8
- Polycyclic aromatic hydrocarbon degradation: 2, 1
- Vitamin B6 metabolism: 2, 3
- Aminobenzoate degradation: 2, 2
- Methane metabolism: 2, 2
- Oxidative phosphorylation: 2, 5
- tRNA Charging: 2, 2
- Nitrogen metabolism: 2, 1
- Sulfur metabolism: 2, 4
- Benzoate degradation: 1, 1
- Tetrahydrobiopterin metabolism: 1, 1
- Miscellaneous: 1, 0
- Selenoamino acid metabolism: 1, 1
- Biosynthesis of siderophore group nonribosomal peptides: 1, 1
- Lipoate metabolism: 1, 2
- Others: 1, 1